Biosynthesis of secondary metabolites - Alteromonas sp. Mac2 (part 1 of 3)
KEGG pathway alz01110
Organism: Alteromonas sp. Mac2 (Prokaryotes > Bacteria > other Gammaproteobacteria > Alteromonas)
Genes are placed on KEGG's reference pathway by orthology. The organism may not use every step.
Class: Pathway map

## Valine/isoleucine biosynthesis, pyruvate => valine / 2-oxobutanoate => isoleucine (module M00019, complete in this genome)
(1) Pyruvate <=> (S)-2-Acetolactate. (S)-2-Acetolactate + CO2 <=> 2 Pyruvate (R00226, EC 2.2.1.6). Catalysed by acetolactate synthase I/II/III large subunit: AV940_02340, AV940_18040; acetolactate synthase I/III small subunit: ilvH (AV940_02345).
(2) (S)-2-Acetolactate <=> 3-Hydroxy-3-methyl-2-oxobutanoic acid (R05071, EC 1.1.1.86). Catalysed by ketol-acid reductoisomerase: AV940_19325.
(3) 3-Hydroxy-3-methyl-2-oxobutanoic acid <=> (R)-2,3-Dihydroxy-3-methylbutanoate. (R)-2,3-Dihydroxy-3-methylbutanoate + NADP+ <=> 3-Hydroxy-3-methyl-2-oxobutanoic acid + NADPH + H+ (R04440, EC 1.1.1.86). Catalysed by ketol-acid reductoisomerase: AV940_19325.
* Alternative to steps 2-3: (S)-2-Acetolactate => (R)-2,3-Dihydroxy-3-methylbutanoate. (R)-2,3-Dihydroxy-3-methylbutanoate + NADP+ <=> (S)-2-Acetolactate + NADPH + H+ (R04439, EC 1.1.1.86). Catalysed by ketol-acid reductoisomerase: AV940_19325.
(4) (R)-2,3-Dihydroxy-3-methylbutanoate <=> 3-Methyl-2-oxobutanoic acid. (R)-2,3-Dihydroxy-3-methylbutanoate <=> 3-Methyl-2-oxobutanoic acid + H2O (R04441, EC 4.2.1.9). Catalysed by dihydroxy-acid dehydratase: AV940_19300.
(5) 3-Methyl-2-oxobutanoic acid <=> L-Valine. L-Valine + 2-Oxoglutarate <=> 3-Methyl-2-oxobutanoic acid + L-Glutamate (R01214, EC 2.6.1.42). Catalysed by branched-chain amino acid aminotransferase: AV940_19305.
(6) New starting compound: 2-Oxobutanoate <=> (S)-2-Aceto-2-hydroxybutanoate. Pyruvate + 2-Oxobutanoate <=> (S)-2-Aceto-2-hydroxybutanoate + CO2 (R08648, EC 2.2.1.6). Catalysed by acetolactate synthase I/II/III large subunit: AV940_02340, AV940_18040; acetolactate synthase I/III small subunit: ilvH.
(7) (S)-2-Aceto-2-hydroxybutanoate <=> (R)-3-Hydroxy-3-methyl-2-oxopentanoate (R05069, EC 1.1.1.86). Catalysed by ketol-acid reductoisomerase: AV940_19325.
(8) (R)-3-Hydroxy-3-methyl-2-oxopentanoate <=> (R)-2,3-Dihydroxy-3-methylpentanoate. (R)-2,3-Dihydroxy-3-methylpentanoate + NADP+ <=> (R)-3-Hydroxy-3-methyl-2-oxopentanoate + NADPH + H+ (R05068, EC 1.1.1.86). Catalysed by ketol-acid reductoisomerase: AV940_19325.
(9) (R)-2,3-Dihydroxy-3-methylpentanoate <=> (S)-3-Methyl-2-oxopentanoic acid. (R)-2,3-Dihydroxy-3-methylpentanoate <=> (S)-3-Methyl-2-oxopentanoic acid + H2O (R05070, EC 4.2.1.9). Catalysed by dihydroxy-acid dehydratase: AV940_19300.
(10) (S)-3-Methyl-2-oxopentanoic acid <=> L-Isoleucine. L-Isoleucine + 2-Oxoglutarate <=> (S)-3-Methyl-2-oxopentanoic acid + L-Glutamate (R02199, EC 2.6.1.42). Catalysed by branched-chain amino acid aminotransferase: AV940_19305.

## Histidine biosynthesis, PRPP => histidine (module M00026, complete in this genome)
(1) 5-Phospho-alpha-D-ribose 1-diphosphate <=> 1-(5-Phospho-D-ribosyl)-ATP. 1-(5-Phospho-D-ribosyl)-ATP + Diphosphate <=> ATP + 5-Phospho-alpha-D-ribose 1-diphosphate (R01071, EC 2.4.2.17). Catalysed by ATP phosphoribosyltransferase: hisG (AV940_12485).
(2) 1-(5-Phospho-D-ribosyl)-ATP <=> Phosphoribosyl-AMP. 1-(5-Phospho-D-ribosyl)-ATP + H2O <=> Phosphoribosyl-AMP + Diphosphate (R04035, EC 3.6.1.31). Catalysed by phosphoribosyl-AMP cyclohydrolase / phosphoribosyl-ATP pyrophosphohydrolase: AV940_12520.
(3) Phosphoribosyl-AMP <=> 5-(5-Phospho-D-ribosylaminoformimino)-1-(5-phosphoribosyl)-imidazole-4-carboxamide. Phosphoribosyl-AMP + H2O <=> 5-(5-Phospho-D-ribosylaminoformimino)-1-(5-phosphoribosyl)-imidazole-4-carboxamide (R04037, EC 3.5.4.19). Catalysed by phosphoribosyl-AMP cyclohydrolase / phosphoribosyl-ATP pyrophosphohydrolase: AV940_12520.
(4) 5-(5-Phospho-D-ribosylaminoformimino)-1-(5-phosphoribosyl)-imidazole-4-carboxamide <=> N-(5'-Phospho-D-1'-ribulosylformimino)-5-amino-1-(5''-phospho-D-ribosyl)-4-imidazolecarboxamide (R04640, EC 5.3.1.16). Catalysed by phosphoribosylformimino-5-aminoimidazole carboxamide ribotide isomerase: AV940_12510.
(5) N-(5'-Phospho-D-1'-ribulosylformimino)-5-amino-1-(5''-phospho-D-ribosyl)-4-imidazolecarboxamide <=> D-erythro-1-(Imidazol-4-yl)glycerol 3-phosphate. N-(5'-Phospho-D-1'-ribulosylformimino)-5-amino-1-(5''-phospho-D-ribosyl)-4-imidazolecarboxamide + L-Glutamine <=> D-erythro-1-(Imidazol-4-yl)glycerol 3-phosphate + 1-(5'-Phosphoribosyl)-5-amino-4-imidazolecarboxamide + L-Glutamate (R04558, EC 4.3.2.10). Catalysed by imidazole glycerol-phosphate synthase subunit HisF: AV940_12515; imidazole glycerol-phosphate synthase subunit HisH: AV940_12505.
(6) D-erythro-1-(Imidazol-4-yl)glycerol 3-phosphate <=> 3-(Imidazol-4-yl)-2-oxopropyl phosphate. D-erythro-1-(Imidazol-4-yl)glycerol 3-phosphate <=> 3-(Imidazol-4-yl)-2-oxopropyl phosphate + H2O (R03457, EC 4.2.1.19). Catalysed by imidazoleglycerol-phosphate dehydratase / histidinol-phosphatase: AV940_12500.
(7) 3-(Imidazol-4-yl)-2-oxopropyl phosphate <=> L-Histidinol phosphate. L-Histidinol phosphate + 2-Oxoglutarate <=> 3-(Imidazol-4-yl)-2-oxopropyl phosphate + L-Glutamate (R03243, EC 2.6.1.9). Catalysed by histidinol-phosphate aminotransferase: AV940_11210, AV940_12495, AV940_16470.
(8) L-Histidinol phosphate <=> L-Histidinol. L-Histidinol phosphate + H2O <=> L-Histidinol + Orthophosphate (R03013, EC 3.1.3.15). Catalysed by imidazoleglycerol-phosphate dehydratase / histidinol-phosphatase: AV940_12500.
(9) L-Histidinol <=> L-Histidinal. L-Histidinol + NAD+ <=> L-Histidinal + NADH + H+ (R03012, EC 1.1.1.23). Catalysed by histidinol dehydrogenase: hisD (AV940_12490).
(10) L-Histidinal <=> L-Histidine. L-Histidinal + H2O + NAD+ <=> L-Histidine + NADH + H+ (R01163, EC 1.1.1.23). Catalysed by histidinol dehydrogenase: hisD.

## Riboflavin biosynthesis, plants and bacteria, GTP => riboflavin/FMN/FAD (module M00125, complete in this genome)
(1) GTP <=> 2,5-Diamino-6-(5-phospho-D-ribosylamino)pyrimidin-4(3H)-one. GTP + 4 H2O <=> Formate + 2,5-Diamino-6-(5-phospho-D-ribosylamino)pyrimidin-4(3H)-one + 2 Orthophosphate (R00425, EC 3.5.4.25). Catalysed by GTP cyclohydrolase II: AV940_01005; 3,4-dihydroxy 2-butanone 4-phosphate synthase / GTP cyclohydrolase II: AV940_12845.
(2) 2,5-Diamino-6-(5-phospho-D-ribosylamino)pyrimidin-4(3H)-one <=> 5-Amino-6-(5'-phosphoribosylamino)uracil. 2,5-Diamino-6-(5-phospho-D-ribosylamino)pyrimidin-4(3H)-one + H2O <=> 5-Amino-6-(5'-phosphoribosylamino)uracil + Ammonia (R03459, EC 3.5.4.26). Catalysed by diaminohydroxyphosphoribosylaminopyrimidine deaminase / 5-amino-6-(5-phosphoribosylamino)uracil reductase: ribD (AV940_12855).
(3) 5-Amino-6-(5'-phosphoribosylamino)uracil <=> 5-Amino-6-(5'-phospho-D-ribitylamino)uracil. 5-Amino-6-(5'-phospho-D-ribitylamino)uracil + NADP+ <=> 5-Amino-6-(5'-phosphoribosylamino)uracil + NADPH + H+ (R03458, EC 1.1.1.193). Catalysed by diaminohydroxyphosphoribosylaminopyrimidine deaminase / 5-amino-6-(5-phosphoribosylamino)uracil reductase: ribD.
(4) 5-Amino-6-(5'-phospho-D-ribitylamino)uracil <=> 5-Amino-6-(1-D-ribitylamino)uracil. 5-Amino-6-(5'-phospho-D-ribitylamino)uracil + H2O <=> 5-Amino-6-(1-D-ribitylamino)uracil + Orthophosphate (R07280, EC 3.1.3.104). Catalysed by FMN hydrolase / 5-amino-6-(5-phospho-D-ribitylamino)uracil phosphatase: AV940_01065; 5-amino-6-(5-phospho-D-ribitylamino)uracil phosphatase: AV940_05555.
(5) New starting compound: D-Ribulose 5-phosphate <=> L-3,4-Dihydroxybutan-2-one 4-phosphate. D-Ribulose 5-phosphate <=> L-3,4-Dihydroxybutan-2-one 4-phosphate + Formate (R07281, EC 4.1.99.12). Catalysed by 3,4-dihydroxy 2-butanone 4-phosphate synthase / GTP cyclohydrolase II: AV940_12845.
(6) 5-Amino-6-(1-D-ribitylamino)uracil + L-3,4-Dihydroxybutan-2-one 4-phosphate <=> 6,7-Dimethyl-8-(D-ribityl)lumazine. 5-Amino-6-(1-D-ribitylamino)uracil + L-3,4-Dihydroxybutan-2-one 4-phosphate <=> 6,7-Dimethyl-8-(D-ribityl)lumazine + 2 H2O + Orthophosphate (R04457, EC 2.5.1.78). Catalysed by 6,7-dimethyl-8-ribityllumazine synthase: ribH (AV940_12840).
(7) 6,7-Dimethyl-8-(D-ribityl)lumazine <=> Riboflavin. 2 6,7-Dimethyl-8-(D-ribityl)lumazine <=> Riboflavin + 5-Amino-6-(1-D-ribitylamino)uracil (R00066, EC 2.5.1.9). Catalysed by riboflavin synthase: AV940_12850.
(8) Riboflavin <=> FMN. ATP + Riboflavin <=> ADP + FMN (R00549, EC 2.7.1.26). Catalysed by riboflavin kinase / FMN adenylyltransferase: AV940_13070.
(9) FMN <=> FAD. ATP + FMN <=> Diphosphate + FAD (R00161, EC 2.7.7.2). Catalysed by riboflavin kinase / FMN adenylyltransferase: AV940_13070.

## Ubiquinone biosynthesis, prokaryotes, chorismate (+ polyprenyl-PP) => ubiquinol (module M00117, complete in this genome)
(1) Chorismate <=> 4-Hydroxybenzoate. 4-Hydroxybenzoate + Pyruvate <=> Chorismate (R01302, EC 4.1.3.40). Catalysed by chorismate lyase: AV940_00355.
(2) 4-Hydroxybenzoate + all-trans-Polyprenyl diphosphate <=> 4-Hydroxy-3-polyprenylbenzoate. all-trans-Polyprenyl diphosphate + 4-Hydroxybenzoate <=> 4-Hydroxy-3-polyprenylbenzoate + Diphosphate (R05000, EC 2.5.1.39). Catalysed by 4-hydroxybenzoate polyprenyltransferase: ubiA (AV940_00360).
(3) 4-Hydroxy-3-polyprenylbenzoate <=> 2-Polyprenylphenol. 2-Polyprenylphenol + CO2 <=> 4-Hydroxy-3-polyprenylbenzoate (R04985, EC 4.1.1.98). Catalysed by 4-hydroxy-3-polyprenylbenzoate decarboxylase: AV940_17370; flavin prenyltransferase: AV940_01115.
(4) 2-Polyprenylphenol <=> 2-Polyprenyl-6-hydroxyphenol. 2-Polyprenylphenol + NADPH + H+ + Oxygen <=> 2-Polyprenyl-6-hydroxyphenol + NADP+ + H2O (R08768, EC 1.14.13.240). Catalysed by 2-polyprenylphenol 6-hydroxylase: AV940_14825.
(5) 2-Polyprenyl-6-hydroxyphenol <=> 2-Polyprenyl-6-methoxyphenol. 2-Polyprenyl-6-hydroxyphenol + S-Adenosyl-L-methionine <=> 2-Polyprenyl-6-methoxyphenol + S-Adenosyl-L-homocysteine (R08769, EC 2.1.1.222). Catalysed by 2-polyprenyl-6-hydroxyphenyl methylase / 3-demethylubiquinone-9 3-methyltransferase: AV940_05645, AV940_18025.
(6) 2-Polyprenyl-6-methoxyphenol <=> 2-Methoxy-6-all-trans-polyprenyl-1,4-benzoquinol. 2-Polyprenyl-6-methoxyphenol + Oxygen <=> 2-Methoxy-6-all-trans-polyprenyl-1,4-benzoquinol + H2O (R12658, EC 1.14.13.-). Catalysed by 2-octaprenyl-6-methoxyphenol hydroxylase: AV940_14830.
(7) 2-Methoxy-6-all-trans-polyprenyl-1,4-benzoquinol <=> 5-Methoxy-2-methyl-3-(all-trans-polyprenyl)benzene-1,4-diol. S-Adenosyl-L-methionine + 2-Methoxy-6-all-trans-polyprenyl-1,4-benzoquinol <=> S-Adenosyl-L-homocysteine + 5-Methoxy-2-methyl-3-(all-trans-polyprenyl)benzene-1,4-diol (R09737, EC 2.1.1.201). Catalysed by demethylmenaquinone methyltransferase / 2-methoxy-6-polyprenyl-1,4-benzoquinol methylase: ubiE (AV940_17445).
(8) 5-Methoxy-2-methyl-3-(all-trans-polyprenyl)benzene-1,4-diol <=> 3-Demethylubiquinol. 5-Methoxy-2-methyl-3-(all-trans-polyprenyl)benzene-1,4-diol + Reduced acceptor + Oxygen <=> 3-Demethylubiquinol + Acceptor + H2O (R12067, EC 1.14.99.60). Catalysed by 3-demethoxyubiquinol 3-hydroxylase: ubiF (AV940_07900).
(9) 3-Demethylubiquinol <=> Ubiquinol. S-Adenosyl-L-methionine + 3-Demethylubiquinol <=> S-Adenosyl-L-homocysteine + Ubiquinol (R12657, EC 2.1.1.64). Catalysed by 2-polyprenyl-6-hydroxyphenyl methylase / 3-demethylubiquinone-9 3-methyltransferase: AV940_05645, AV940_18025.

## Siroheme biosynthesis, glutamyl-tRNA => siroheme (module M00846, complete in this genome)
(1) L-Glutamyl-tRNA(Glu) <=> (S)-4-Amino-5-oxopentanoate. L-Glutamyl-tRNA(Glu) + NADPH + H+ <=> (S)-4-Amino-5-oxopentanoate + tRNA(Glu) + NADP+ (R04109, EC 1.2.1.70). Catalysed by glutamyl-tRNA reductase: hemA (AV940_07810).
(2) (S)-4-Amino-5-oxopentanoate <=> 5-Aminolevulinate. 5-Aminolevulinate <=> (S)-4-Amino-5-oxopentanoate (R02272, EC 5.4.3.8). Catalysed by glutamate-1-semialdehyde 2,1-aminomutase: AV940_01970.
(3) 5-Aminolevulinate <=> Porphobilinogen. 2 5-Aminolevulinate <=> Porphobilinogen + 2 H2O (R00036, EC 4.2.1.24). Catalysed by porphobilinogen synthase: AV940_02385.
(4) Porphobilinogen <=> Hydroxymethylbilane. 4 Porphobilinogen + H2O <=> Hydroxymethylbilane + 4 Ammonia (R00084, EC 2.5.1.61). Catalysed by hydroxymethylbilane synthase: AV940_00815.
(5) Hydroxymethylbilane <=> Uroporphyrinogen III. Hydroxymethylbilane <=> Uroporphyrinogen III + H2O (R03165, EC 4.2.1.75). Catalysed by uroporphyrinogen-III synthase: AV940_00810.
(6) Uroporphyrinogen III <=> Precorrin 2. 2 S-Adenosyl-L-methionine + Uroporphyrinogen III <=> 2 S-Adenosyl-L-homocysteine + Precorrin 2 (R03194, EC 2.1.1.107). Catalysed by uroporphyrin-III C-methyltransferase / precorrin-2 dehydrogenase / sirohydrochlorin ferrochelatase: AV940_03290; uroporphyrin-III C-methyltransferase: AV940_03460, AV940_11170; uroporphyrin-III C-methyltransferase: AV940_00805.
(7) Precorrin 2 <=> Sirohydrochlorin. Precorrin 2 + NAD+ <=> Sirohydrochlorin + NADH + H+ (R03947, EC 1.3.1.76). Catalysed by uroporphyrin-III C-methyltransferase / precorrin-2 dehydrogenase / sirohydrochlorin ferrochelatase: AV940_03290.
(8) Sirohydrochlorin <=> Siroheme. Siroheme + 2 H+ <=> Fe2+ + Sirohydrochlorin (R02864, EC 4.99.1.4). Catalysed by uroporphyrin-III C-methyltransferase / precorrin-2 dehydrogenase / sirohydrochlorin ferrochelatase: AV940_03290.

## Shikimate pathway, phosphoenolpyruvate + erythrose-4P => chorismate (module M00022, complete in this genome)
(1) Phosphoenolpyruvate + D-Erythrose 4-phosphate <=> 2-Dehydro-3-deoxy-D-arabino-heptonate 7-phosphate. Phosphoenolpyruvate + D-Erythrose 4-phosphate + H2O <=> 2-Dehydro-3-deoxy-D-arabino-heptonate 7-phosphate + Orthophosphate (R01826, EC 2.5.1.54). Catalysed by 3-deoxy-7-phosphoheptulonate synthase: AV940_08275, AV940_08705.
(2) 2-Dehydro-3-deoxy-D-arabino-heptonate 7-phosphate <=> 3-Dehydroquinate. 2-Dehydro-3-deoxy-D-arabino-heptonate 7-phosphate <=> 3-Dehydroquinate + Orthophosphate (R03083, EC 4.2.3.4). Catalysed by 3-dehydroquinate synthase: AV940_02085.
(3) 3-Dehydroquinate <=> 3-Dehydroshikimate. 3-Dehydroquinate <=> 3-Dehydroshikimate + H2O (R03084, EC 4.2.1.10). Catalysed by 3-dehydroquinate dehydratase II: AV940_18830.
(4) 3-Dehydroshikimate <=> Shikimate. Shikimate + NADP+ <=> 3-Dehydroshikimate + NADPH + H+ (R02413, EC 1.1.1.25). Catalysed by shikimate dehydrogenase: AV940_00145.
(5) Shikimate <=> Shikimate 3-phosphate. ATP + Shikimate <=> ADP + Shikimate 3-phosphate (R02412, EC 2.7.1.71). Catalysed by shikimate kinase: aroK (AV940_02090).
(6) Shikimate 3-phosphate <=> 5-O-(1-Carboxyvinyl)-3-phosphoshikimate. Phosphoenolpyruvate + Shikimate 3-phosphate <=> Orthophosphate + 5-O-(1-Carboxyvinyl)-3-phosphoshikimate (R03460, EC 2.5.1.19). Catalysed by 3-phosphoshikimate 1-carboxyvinyltransferase: AV940_05630.
(7) 5-O-(1-Carboxyvinyl)-3-phosphoshikimate <=> Chorismate. 5-O-(1-Carboxyvinyl)-3-phosphoshikimate <=> Chorismate + Orthophosphate (R01714, EC 4.2.3.5). Catalysed by chorismate synthase: AV940_09180.

## Tryptophan biosynthesis, chorismate => tryptophan (module M00023, complete in this genome)
(1) Chorismate <=> Anthranilate. Chorismate + Ammonia <=> Anthranilate + Pyruvate + H2O (R00985, EC 4.1.3.27). Catalysed by anthranilate synthase component I: AV940_08130; anthranilate synthase component II: AV940_08135. Alternatively: Chorismate + L-Glutamine <=> Anthranilate + Pyruvate + L-Glutamate (R00986, EC 4.1.3.27). Catalysed by anthranilate synthase component I: AV940_08130; anthranilate synthase component II: AV940_08135.
(2) Anthranilate <=> N-(5-Phospho-D-ribosyl)anthranilate. N-(5-Phospho-D-ribosyl)anthranilate + Diphosphate <=> Anthranilate + 5-Phospho-alpha-D-ribose 1-diphosphate (R01073, EC 2.4.2.18). Catalysed by anthranilate phosphoribosyltransferase: AV940_08140.
(3) N-(5-Phospho-D-ribosyl)anthranilate <=> 1-(2-Carboxyphenylamino)-1-deoxy-D-ribulose 5-phosphate (R03509, EC 5.3.1.24). Catalysed by indole-3-glycerol phosphate synthase / phosphoribosylanthranilate isomerase: AV940_08145.
(4) 1-(2-Carboxyphenylamino)-1-deoxy-D-ribulose 5-phosphate <=> Indoleglycerol phosphate. 1-(2-Carboxyphenylamino)-1-deoxy-D-ribulose 5-phosphate <=> Indoleglycerol phosphate + CO2 + H2O (R03508, EC 4.1.1.48). Catalysed by indole-3-glycerol phosphate synthase / phosphoribosylanthranilate isomerase: AV940_08145.
(5) Indoleglycerol phosphate <=> L-Tryptophan. L-Serine + Indoleglycerol phosphate <=> L-Tryptophan + D-Glyceraldehyde 3-phosphate + H2O (R02722, EC 4.2.1.20). Catalysed by tryptophan synthase alpha chain: AV940_08155; tryptophan synthase beta chain: AV940_08150.

## Glyoxylate cycle (module M00012, complete in this genome)
(1) Acetyl-CoA + Oxaloacetate <=> Citrate. Citrate + CoA <=> Acetyl-CoA + H2O + Oxaloacetate (R00351, EC 2.3.3.1, 2.3.3.5). Catalysed by citrate synthase: gltA (AV940_10420); 2-methylcitrate synthase: AV940_15510.
(2) Citrate <=> cis-Aconitate. Citrate <=> cis-Aconitate + H2O (R01325, EC 4.2.1.3). Catalysed by aconitate hydratase: acnA (AV940_01775); aconitate hydratase 2 / 2-methylisocitrate dehydratase: AV940_03770, AV940_03780.
(3) cis-Aconitate <=> Isocitrate. Isocitrate <=> cis-Aconitate + H2O (R01900, EC 4.2.1.3). Catalysed by aconitate hydratase: acnA; aconitate hydratase 2 / 2-methylisocitrate dehydratase: AV940_03770, AV940_03780.
(4) Isocitrate <=> Glyoxylate. Isocitrate <=> Succinate + Glyoxylate (R00479, EC 4.1.3.1). Catalysed by isocitrate/methylisocitrate lyase: AV940_13445.
(5) Acetyl-CoA + Glyoxylate <=> (S)-Malate. (S)-Malate + CoA <=> Acetyl-CoA + H2O + Glyoxylate (R00472, EC 2.3.3.9). Catalysed by malate synthase: AV940_13455.
(6) (S)-Malate <=> Oxaloacetate. (S)-Malate + NAD+ <=> Oxaloacetate + NADH + H+ (R00342, EC 1.1.1.37). Catalysed by malate dehydrogenase: AV940_16930.

## Threonine biosynthesis, aspartate => homoserine => threonine (module M00018, complete in this genome)
(1) L-Aspartate <=> 4-Phospho-L-aspartate. ATP + L-Aspartate <=> ADP + 4-Phospho-L-aspartate (R00480, EC 2.7.2.4). Catalysed by aspartate kinase: AV940_03790; bifunctional aspartokinase / homoserine dehydrogenase 1: thrA (AV940_15305).
(2) 4-Phospho-L-aspartate <=> L-Aspartate 4-semialdehyde. L-Aspartate 4-semialdehyde + Orthophosphate + NADP+ <=> 4-Phospho-L-aspartate + NADPH + H+ (R02291, EC 1.2.1.11). Catalysed by aspartate-semialdehyde dehydrogenase: AV940_08455, AV940_12180.
(3) L-Aspartate 4-semialdehyde <=> L-Homoserine. L-Homoserine + NAD+ <=> L-Aspartate 4-semialdehyde + NADH + H+ (R01773, EC 1.1.1.3). Catalysed by bifunctional aspartokinase / homoserine dehydrogenase 1: thrA. Alternatively: L-Homoserine + NADP+ <=> L-Aspartate 4-semialdehyde + NADPH + H+ (R01775, EC 1.1.1.3). Catalysed by bifunctional aspartokinase / homoserine dehydrogenase 1: thrA.
(4) L-Homoserine <=> O-Phospho-L-homoserine. ATP + L-Homoserine <=> ADP + O-Phospho-L-homoserine (R01771, EC 2.7.1.39). Catalysed by homoserine kinase: AV940_15300.
(5) O-Phospho-L-homoserine <=> L-Threonine. O-Phospho-L-homoserine + H2O <=> L-Threonine + Orthophosphate (R01466, EC 4.2.3.1). Catalysed by threonine synthase: AV940_15295.

## Leucine biosynthesis, 2-oxoisovalerate => 2-oxoisocaproate (module M00432, complete in this genome)
(1) 3-Methyl-2-oxobutanoic acid + Acetyl-CoA <=> alpha-Isopropylmalate. alpha-Isopropylmalate + CoA <=> Acetyl-CoA + 3-Methyl-2-oxobutanoic acid + H2O (R01213, EC 2.3.3.13). Catalysed by 2-isopropylmalate synthase: AV940_04580.
(2) alpha-Isopropylmalate <=> (2R,3S)-3-Isopropylmalate. alpha-Isopropylmalate <=> 2-Isopropylmaleate + H2O (R03968, EC 4.2.1.33). Catalysed by 3-isopropylmalate/(R)-2-methylmalate dehydratase large subunit: AV940_04570, AV940_14335; 3-isopropylmalate/(R)-2-methylmalate dehydratase small subunit: leuD (AV940_04565), leuD (AV940_14330). Then: (2R,3S)-3-Isopropylmalate <=> 2-Isopropylmaleate + H2O (R04001, EC 4.2.1.33). Catalysed by 3-isopropylmalate/(R)-2-methylmalate dehydratase large subunit: AV940_04570, AV940_14335; 3-isopropylmalate/(R)-2-methylmalate dehydratase small subunit: leuD.
(3) (2R,3S)-3-Isopropylmalate => 4-Methyl-2-oxopentanoate. (2R,3S)-3-Isopropylmalate + NAD+ <=> (2S)-2-Isopropyl-3-oxosuccinate + NADH + H+ (R04426, EC 1.1.1.85). Catalysed by 3-isopropylmalate dehydrogenase: AV940_04575. Then: 4-Methyl-2-oxopentanoate + CO2 <=> (2S)-2-Isopropyl-3-oxosuccinate (R01652). Non-enzymatic.

## dTDP-L-Rha biosynthesis, Glc-1P => dTDP-L-Rha (module M00793, complete in this genome)
(1) D-Glucose 1-phosphate <=> dTDP-glucose. dTTP + D-Glucose 1-phosphate <=> Diphosphate + dTDP-glucose (R02328, EC 2.7.7.24). Catalysed by glucose-1-phosphate thymidylyltransferase: AV940_17175.
(2) dTDP-glucose <=> dTDP-4-oxo-6-deoxy-D-glucose. dTDP-glucose <=> dTDP-4-oxo-6-deoxy-D-glucose + H2O (R06513, EC 4.2.1.46). Catalysed by dTDP-glucose 4,6-dehydratase: AV940_17160.
(3) dTDP-4-oxo-6-deoxy-D-glucose <=> dTDP-4-dehydro-beta-L-rhamnose (R06514, EC 5.1.3.13). Catalysed by dTDP-4-dehydrorhamnose 3,5-epimerase: AV940_17170.
(4) dTDP-4-dehydro-beta-L-rhamnose <=> dTDP-L-rhamnose. dTDP-L-rhamnose + NADP+ <=> dTDP-4-dehydro-beta-L-rhamnose + NADPH + H+ (R02777, EC 1.1.1.133). Catalysed by dTDP-4-dehydrorhamnose reductase: AV940_17165.

## Cysteine biosynthesis, serine => cysteine (module M00021, complete in this genome)
(1) L-Serine <=> O-Acetyl-L-serine. L-Serine + Acetyl-CoA <=> O-Acetyl-L-serine + CoA (R00586, EC 2.3.1.30). Catalysed by serine O-acetyltransferase: cysE (AV940_01060), AV940_07345, AV940_13315, AV940_13495.
(2) O-Acetyl-L-serine + Hydrogen sulfide <=> L-Cysteine. O-Acetyl-L-serine + Hydrogen sulfide <=> L-Cysteine + Acetate (R00897, EC 2.5.1.47). Catalysed by cysteine synthase: AV940_05975, AV940_17420.

## Heme biosynthesis, plants and bacteria, glutamate => heme (module M00121, partly present)
(1) L-Glutamate <=> L-Glutamyl-tRNA(Glu). Reaction R05578. No gene is listed for this step.
(2) L-Glutamyl-tRNA(Glu) <=> (S)-4-Amino-5-oxopentanoate. Reaction R04109 (hemA), as in step 1 of module M00846.
(3) (S)-4-Amino-5-oxopentanoate <=> 5-Aminolevulinate. Reaction R02272 (AV940_01970), as in step 2 of module M00846.
(4) 5-Aminolevulinate <=> Porphobilinogen. Reaction R00036 (AV940_02385), as in step 3 of module M00846.
(5) Porphobilinogen <=> Hydroxymethylbilane. Reaction R00084 (AV940_00815), as in step 4 of module M00846.
(6) Hydroxymethylbilane <=> Uroporphyrinogen III. Reaction R03165 (AV940_00810), as in step 5 of module M00846.
(7) Uroporphyrinogen III <=> Coproporphyrinogen III. Uroporphyrinogen III <=> Coproporphyrinogen III + 4 CO2 (R03197, EC 4.1.1.37). Catalysed by uroporphyrinogen decarboxylase: hemE (AV940_18115).
(8) Coproporphyrinogen III <=> Protoporphyrinogen IX. Coproporphyrinogen III + Oxygen <=> Protoporphyrinogen IX + 2 CO2 + 2 H2O (R03220, EC 1.3.3.3). Catalysed by coproporphyrinogen III oxidase: AV940_00130. Alternatively: Coproporphyrinogen III + 2 S-Adenosyl-L-methionine <=> Protoporphyrinogen IX + 2 CO2 + 2 L-Methionine + 2 5'-Deoxyadenosine (R06895, EC 1.3.98.3). Catalysed by oxygen-independent coproporphyrinogen III oxidase: AV940_02725.
(9) Protoporphyrinogen IX => Protoporphyrin. Protoporphyrinogen IX + 3 Acceptor <=> Protoporphyrin + 3 Reduced acceptor (R12605, EC 1.3.99.-). Catalysed by protoporphyrinogen IX oxidase: AV940_15755.
(10) Protoporphyrin <=> Heme. Protoporphyrin + Fe2+ <=> Heme + 2 H+ (R00310, EC 4.98.1.1). Catalysed by protoporphyrin/coproporphyrin ferrochelatase: hemH (AV940_18050).

## C5 isoprenoid biosynthesis, non-mevalonate pathway (module M00096, partly present)
(1) D-Glyceraldehyde 3-phosphate + Pyruvate <=> 1-Deoxy-D-xylulose 5-phosphate. Pyruvate + D-Glyceraldehyde 3-phosphate <=> 1-Deoxy-D-xylulose 5-phosphate + CO2 (R05636, EC 2.2.1.7). Catalysed by 1-deoxy-D-xylulose-5-phosphate synthase: AV940_12820.
(2) 1-Deoxy-D-xylulose 5-phosphate <=> 2-C-Methyl-D-erythritol 4-phosphate. 2-C-Methyl-D-erythritol 4-phosphate + NADP+ <=> 1-Deoxy-D-xylulose 5-phosphate + NADPH + H+ (R05688, EC 1.1.1.267). Catalysed by 1-deoxy-D-xylulose-5-phosphate reductoisomerase: AV940_04915.
(3) 2-C-Methyl-D-erythritol 4-phosphate <=> 4-(Cytidine 5'-diphospho)-2-C-methyl-D-erythritol. 2-C-Methyl-D-erythritol 4-phosphate + CTP <=> 4-(Cytidine 5'-diphospho)-2-C-methyl-D-erythritol + Diphosphate (R05633, EC 2.7.7.60). Catalysed by 2-C-methyl-D-erythritol 4-phosphate cytidylyltransferase: AV940_02945.
(4) 4-(Cytidine 5'-diphospho)-2-C-methyl-D-erythritol <=> 2-Phospho-4-(cytidine 5'-diphospho)-2-C-methyl-D-erythritol. 4-(Cytidine 5'-diphospho)-2-C-methyl-D-erythritol + ATP <=> 2-Phospho-4-(cytidine 5'-diphospho)-2-C-methyl-D-erythritol + ADP (R05634, EC 2.7.1.148). Catalysed by 4-diphosphocytidyl-2-C-methyl-D-erythritol kinase: AV940_07820.
(5) 2-Phospho-4-(cytidine 5'-diphospho)-2-C-methyl-D-erythritol <=> 2-C-Methyl-D-erythritol 2,4-cyclodiphosphate. 2-Phospho-4-(cytidine 5'-diphospho)-2-C-methyl-D-erythritol <=> 2-C-Methyl-D-erythritol 2,4-cyclodiphosphate + CMP (R05637, EC 4.6.1.12). Catalysed by 2-C-methyl-D-erythritol 2,4-cyclodiphosphate synthase: ispF (AV940_02940).
(6) 2-C-Methyl-D-erythritol 2,4-cyclodiphosphate <=> 1-Hydroxy-2-methyl-2-butenyl 4-diphosphate. 2-C-Methyl-D-erythritol 2,4-cyclodiphosphate + 2 Reduced ferredoxin <=> 1-Hydroxy-2-methyl-2-butenyl 4-diphosphate + H2O + 2 Oxidized ferredoxin (R08689, EC 1.17.7.1). Catalysed by (E)-4-hydroxy-3-methylbut-2-enyl-diphosphate synthase: AV940_13245. Alternatively: 1-Hydroxy-2-methyl-2-butenyl 4-diphosphate + H2O + Oxidized flavodoxin <=> 2-C-Methyl-D-erythritol 2,4-cyclodiphosphate + Reduced flavodoxin (R10859, EC 1.17.7.3). Catalysed by (E)-4-hydroxy-3-methylbut-2-enyl-diphosphate synthase: AV940_13245.
(7) 1-Hydroxy-2-methyl-2-butenyl 4-diphosphate <=> Isopentenyl diphosphate. 1-Hydroxy-2-methyl-2-butenyl 4-diphosphate + 2 Reduced ferredoxin + 2 H+ <=> Isopentenyl diphosphate + 2 Oxidized ferredoxin + H2O (R05884, EC 1.17.7.4). Catalysed by 4-hydroxy-3-methylbut-2-en-1-yl diphosphate reductase: ispH (AV940_13050).
(8) Isopentenyl diphosphate <=> Dimethylallyl diphosphate. Reaction R01123. No gene is listed for this step.

## Photorespiration (module M00532, partly present)
(1) D-Ribulose 1,5-bisphosphate <=> 2-Phosphoglycolate + 3-Phospho-D-glycerate. Reaction R03140. No gene is listed for this step.
(2) 2-Phosphoglycolate <=> Glycolate. 2-Phosphoglycolate + H2O <=> Glycolate + Orthophosphate (R01334, EC 3.1.3.18). Catalysed by phosphoglycolate phosphatase: AV940_06890.
(3) Glycolate + Oxygen <=> Glyoxylate + Hydrogen peroxide. Reaction R00475. No gene is listed for this step.
(4) Hydrogen peroxide <=> Oxygen. 2 Hydrogen peroxide <=> Oxygen + 2 H2O (R00009, EC 1.11.1.6). Catalysed by catalase: AV940_11845, AV940_17090.
(5) From the product of step 3: Glyoxylate + L-Glutamate <=> 2-Oxoglutarate + Glycine. Glycine + 2-Oxoglutarate <=> Glyoxylate + L-Glutamate (R00372, EC 2.6.1.44). Catalysed by alanine-glyoxylate transaminase / serine-glyoxylate transaminase / serine-pyruvate transaminase: AV940_05140.
* Alternative to step 5: Glyoxylate => Glycine. L-Alanine + Glyoxylate <=> Pyruvate + Glycine (R00369, EC 2.6.1.44). Catalysed by alanine-glyoxylate transaminase / serine-glyoxylate transaminase / serine-pyruvate transaminase: AV940_05140.
(6) Glycine <=> L-Serine. 5,10-Methylenetetrahydrofolate + Glycine + H2O <=> Tetrahydrofolate + L-Serine (R00945, EC 2.1.2.1). Catalysed by glycine hydroxymethyltransferase: glyA (AV940_00520), glyA (AV940_12865).
(7) L-Serine + Glyoxylate <=> Hydroxypyruvate + Glycine (R00588, EC 2.6.1.45). Catalysed by alanine-glyoxylate transaminase / serine-glyoxylate transaminase / serine-pyruvate transaminase: AV940_05140.
